One subsystem of tarmodcandida (hongzhonglu/AlphaGEM), a genome-scale metabolic model of Saccharomyces cerevisiae S288C: 160 reactions and 3 genes (part 2 of 2).

76. inositolphosphotransferase (PI (1-18:1, 2-16:1) MIPC-D (C26)), EC 2.-.-.-
   mannosylinositol phosphorylceramide D (C26) [Golgi apparatus] + 1-phosphatidyl-1D-myo-inositol (1-18:1, 2-16:1) [gm] => inositol phosphomannosylinositol phosphoceramide D (C26) [Golgi apparatus] + diglyceride (1-18:1, 2-16:1) [gm]
   Genes: A0A1D8PEJ5
   Evidence: PMID 18296751, 9368028

77. inositolphosphotransferase (PI (1-16:0, 2-18:1) MIPC-D (C26)), EC 2.-.-.-
   mannosylinositol phosphorylceramide D (C26) [Golgi apparatus] + 1-phosphatidyl-1D-myo-inositol (1-16:0, 2-18:1) [gm] => inositol phosphomannosylinositol phosphoceramide D (C26) [Golgi apparatus] + diglyceride (1-16:0, 2-18:1) [gm]
   Genes: A0A1D8PEJ5
   Evidence: PMID 18296751, 9368028

78. inositolphosphotransferase (PI (1-16:1, 2-18:1) MIPC-D (C26)), EC 2.-.-.-
   mannosylinositol phosphorylceramide D (C26) [Golgi apparatus] + 1-phosphatidyl-1D-myo-inositol (1-16:1, 2-18:1) [gm] => inositol phosphomannosylinositol phosphoceramide D (C26) [Golgi apparatus] + diglyceride (1-16:1, 2-18:1) [gm]
   Genes: A0A1D8PEJ5
   Evidence: PMID 18296751, 9368028

79. inositolphosphotransferase (PI (1-18:0, 2-18:1) MIPC-D (C26)), EC 2.-.-.-
   mannosylinositol phosphorylceramide D (C26) [Golgi apparatus] + 1-phosphatidyl-1D-myo-inositol (1-18:0, 2-18:1) [gm] => inositol phosphomannosylinositol phosphoceramide D (C26) [Golgi apparatus] + diglyceride (1-18:0, 2-18:1) [gm]
   Genes: A0A1D8PEJ5
   Evidence: PMID 18296751, 9368028

80. inositolphosphotransferase (PI (1-18:1, 2-18:1) MIPC-D (C26)), EC 2.-.-.-
   mannosylinositol phosphorylceramide D (C26) [Golgi apparatus] + 1-phosphatidyl-1D-myo-inositol (1-18:1, 2-18:1) [gm] => inositol phosphomannosylinositol phosphoceramide D (C26) [Golgi apparatus] + diglyceride (1-18:1, 2-18:1) [gm]
   Genes: A0A1D8PEJ5
   Evidence: PMID 18296751, 9368028

81. IPC synthase (PI (1-16:0, 2-16:1) ceramide-1 (C24)), EC 2.-.-.-
   ceramide-1 (C24) [Golgi apparatus] + 1-phosphatidyl-1D-myo-inositol (1-16:0, 2-16:1) [gm] => inositol-P-ceramide A (C24) [Golgi apparatus] + diglyceride (1-16:0, 2-16:1) [gm]
   Genes: A0A1D8PEZ7 and O13332
   Evidence: PMID 18296751, 9092515

82. IPC synthase (PI (1-16:1, 2-16:1) ceramide-1 (C24)), EC 2.-.-.-
   ceramide-1 (C24) [Golgi apparatus] + 1-phosphatidyl-1D-myo-inositol (1-16:1, 2-16:1) [gm] => inositol-P-ceramide A (C24) [Golgi apparatus] + diglyceride (1-16:1, 2-16:1) [gm]
   Genes: A0A1D8PEZ7 and O13332
   Evidence: PMID 18296751, 9092515

83. IPC synthase (PI (1-18:0, 2-16:1) ceramide-1 (C24)), EC 2.-.-.-
   ceramide-1 (C24) [Golgi apparatus] + 1-phosphatidyl-1D-myo-inositol (1-18:0, 2-16:1) [gm] => inositol-P-ceramide A (C24) [Golgi apparatus] + diglyceride (1-18:0, 2-16:1) [gm]
   Genes: A0A1D8PEZ7 and O13332
   Evidence: PMID 18296751, 9092515

84. IPC synthase (PI (1-18:1, 2-16:1) ceramide-1 (C24)), EC 2.-.-.-
   ceramide-1 (C24) [Golgi apparatus] + 1-phosphatidyl-1D-myo-inositol (1-18:1, 2-16:1) [gm] => inositol-P-ceramide A (C24) [Golgi apparatus] + diglyceride (1-18:1, 2-16:1) [gm]
   Genes: A0A1D8PEZ7 and O13332
   Evidence: PMID 18296751, 9092515

85. IPC synthase (PI (1-16:0, 2-18:1) ceramide-1 (C24)), EC 2.-.-.-
   ceramide-1 (C24) [Golgi apparatus] + 1-phosphatidyl-1D-myo-inositol (1-16:0, 2-18:1) [gm] => inositol-P-ceramide A (C24) [Golgi apparatus] + diglyceride (1-16:0, 2-18:1) [gm]
   Genes: A0A1D8PEZ7 and O13332
   Evidence: PMID 18296751, 9092515

86. IPC synthase (PI (1-16:1, 2-18:1) ceramide-1 (C24)), EC 2.-.-.-
   ceramide-1 (C24) [Golgi apparatus] + 1-phosphatidyl-1D-myo-inositol (1-16:1, 2-18:1) [gm] => inositol-P-ceramide A (C24) [Golgi apparatus] + diglyceride (1-16:1, 2-18:1) [gm]
   Genes: A0A1D8PEZ7 and O13332
   Evidence: PMID 18296751, 9092515

87. IPC synthase (PI (1-18:0, 2-18:1) ceramide-1 (C24)), EC 2.-.-.-
   ceramide-1 (C24) [Golgi apparatus] + 1-phosphatidyl-1D-myo-inositol (1-18:0, 2-18:1) [gm] => inositol-P-ceramide A (C24) [Golgi apparatus] + diglyceride (1-18:0, 2-18:1) [gm]
   Genes: A0A1D8PEZ7 and O13332
   Evidence: PMID 18296751, 9092515

88. IPC synthase (PI (1-18:1, 2-18:1) ceramide-1 (C24)), EC 2.-.-.-
   ceramide-1 (C24) [Golgi apparatus] + 1-phosphatidyl-1D-myo-inositol (1-18:1, 2-18:1) [gm] => inositol-P-ceramide A (C24) [Golgi apparatus] + diglyceride (1-18:1, 2-18:1) [gm]
   Genes: A0A1D8PEZ7 and O13332
   Evidence: PMID 18296751, 9092515

89. IPC synthase (PI (1-16:0, 2-16:1) ceramide-1 (C26)), EC 2.-.-.-
   ceramide-1 (C26) [Golgi apparatus] + 1-phosphatidyl-1D-myo-inositol (1-16:0, 2-16:1) [gm] => inositol-P-ceramide A (C26) [Golgi apparatus] + diglyceride (1-16:0, 2-16:1) [gm]
   Genes: A0A1D8PEZ7 and O13332
   Evidence: PMID 18296751, 9092515

90. IPC synthase (PI (1-16:1, 2-16:1) ceramide-1 (C26)), EC 2.-.-.-
   ceramide-1 (C26) [Golgi apparatus] + 1-phosphatidyl-1D-myo-inositol (1-16:1, 2-16:1) [gm] => inositol-P-ceramide A (C26) [Golgi apparatus] + diglyceride (1-16:1, 2-16:1) [gm]
   Genes: A0A1D8PEZ7 and O13332
   Evidence: PMID 18296751, 9092515

91. IPC synthase (PI (1-18:0, 2-16:1) ceramide-1 (C26)), EC 2.-.-.-
   ceramide-1 (C26) [Golgi apparatus] + 1-phosphatidyl-1D-myo-inositol (1-18:0, 2-16:1) [gm] => inositol-P-ceramide A (C26) [Golgi apparatus] + diglyceride (1-18:0, 2-16:1) [gm]
   Genes: A0A1D8PEZ7 and O13332
   Evidence: PMID 18296751, 9092515

92. IPC synthase (PI (1-18:1, 2-16:1) ceramide-1 (C26)), EC 2.-.-.-
   ceramide-1 (C26) [Golgi apparatus] + 1-phosphatidyl-1D-myo-inositol (1-18:1, 2-16:1) [gm] => inositol-P-ceramide A (C26) [Golgi apparatus] + diglyceride (1-18:1, 2-16:1) [gm]
   Genes: A0A1D8PEZ7 and O13332
   Evidence: PMID 18296751, 9092515

93. IPC synthase (PI (1-16:0, 2-18:1) ceramide-1 (C26)), EC 2.-.-.-
   ceramide-1 (C26) [Golgi apparatus] + 1-phosphatidyl-1D-myo-inositol (1-16:0, 2-18:1) [gm] => inositol-P-ceramide A (C26) [Golgi apparatus] + diglyceride (1-16:0, 2-18:1) [gm]
   Genes: A0A1D8PEZ7 and O13332
   Evidence: PMID 18296751, 9092515

94. IPC synthase (PI (1-16:1, 2-18:1) ceramide-1 (C26)), EC 2.-.-.-
   ceramide-1 (C26) [Golgi apparatus] + 1-phosphatidyl-1D-myo-inositol (1-16:1, 2-18:1) [gm] => inositol-P-ceramide A (C26) [Golgi apparatus] + diglyceride (1-16:1, 2-18:1) [gm]
   Genes: A0A1D8PEZ7 and O13332
   Evidence: PMID 18296751, 9092515

95. IPC synthase (PI (1-18:0, 2-18:1) ceramide-1 (C26)), EC 2.-.-.-
   ceramide-1 (C26) [Golgi apparatus] + 1-phosphatidyl-1D-myo-inositol (1-18:0, 2-18:1) [gm] => inositol-P-ceramide A (C26) [Golgi apparatus] + diglyceride (1-18:0, 2-18:1) [gm]
   Genes: A0A1D8PEZ7 and O13332
   Evidence: PMID 18296751, 9092515

96. IPC synthase (PI (1-18:1, 2-18:1) ceramide-1 (C26)), EC 2.-.-.-
   ceramide-1 (C26) [Golgi apparatus] + 1-phosphatidyl-1D-myo-inositol (1-18:1, 2-18:1) [gm] => inositol-P-ceramide A (C26) [Golgi apparatus] + diglyceride (1-18:1, 2-18:1) [gm]
   Genes: A0A1D8PEZ7 and O13332
   Evidence: PMID 18296751, 9092515

97. IPC synthase (PI (1-16:0, 2-16:1) ceramide-2' (C24)), EC 2.-.-.-
   ceramide-2' (C24) [Golgi apparatus] + 1-phosphatidyl-1D-myo-inositol (1-16:0, 2-16:1) [gm] => inositol-P-ceramide B' (C24) [Golgi apparatus] + diglyceride (1-16:0, 2-16:1) [gm]
   Genes: A0A1D8PEZ7 and O13332
   Evidence: PMID 18296751, 9092515

98. IPC synthase (PI (1-16:1, 2-16:1) ceramide-2' (C24)), EC 2.-.-.-
   ceramide-2' (C24) [Golgi apparatus] + 1-phosphatidyl-1D-myo-inositol (1-16:1, 2-16:1) [gm] => inositol-P-ceramide B' (C24) [Golgi apparatus] + diglyceride (1-16:1, 2-16:1) [gm]
   Genes: A0A1D8PEZ7 and O13332
   Evidence: PMID 18296751, 9092515

99. IPC synthase (PI (1-18:0, 2-16:1) ceramide-2' (C24)), EC 2.-.-.-
   ceramide-2' (C24) [Golgi apparatus] + 1-phosphatidyl-1D-myo-inositol (1-18:0, 2-16:1) [gm] => inositol-P-ceramide B' (C24) [Golgi apparatus] + diglyceride (1-18:0, 2-16:1) [gm]
   Genes: A0A1D8PEZ7 and O13332
   Evidence: PMID 18296751, 9092515

100. IPC synthase (PI (1-18:1, 2-16:1) ceramide-2' (C24)), EC 2.-.-.-
   ceramide-2' (C24) [Golgi apparatus] + 1-phosphatidyl-1D-myo-inositol (1-18:1, 2-16:1) [gm] => inositol-P-ceramide B' (C24) [Golgi apparatus] + diglyceride (1-18:1, 2-16:1) [gm]
   Genes: A0A1D8PEZ7 and O13332
   Evidence: PMID 18296751, 9092515

101. IPC synthase (PI (1-16:0, 2-18:1) ceramide-2' (C24)), EC 2.-.-.-
   ceramide-2' (C24) [Golgi apparatus] + 1-phosphatidyl-1D-myo-inositol (1-16:0, 2-18:1) [gm] => inositol-P-ceramide B' (C24) [Golgi apparatus] + diglyceride (1-16:0, 2-18:1) [gm]
   Genes: A0A1D8PEZ7 and O13332
   Evidence: PMID 18296751, 9092515

102. IPC synthase (PI (1-16:1, 2-18:1) ceramide-2' (C24)), EC 2.-.-.-
   ceramide-2' (C24) [Golgi apparatus] + 1-phosphatidyl-1D-myo-inositol (1-16:1, 2-18:1) [gm] => inositol-P-ceramide B' (C24) [Golgi apparatus] + diglyceride (1-16:1, 2-18:1) [gm]
   Genes: A0A1D8PEZ7 and O13332
   Evidence: PMID 18296751, 9092515

103. IPC synthase (PI (1-18:0, 2-18:1) ceramide-2' (C24)), EC 2.-.-.-
   ceramide-2' (C24) [Golgi apparatus] + 1-phosphatidyl-1D-myo-inositol (1-18:0, 2-18:1) [gm] => inositol-P-ceramide B' (C24) [Golgi apparatus] + diglyceride (1-18:0, 2-18:1) [gm]
   Genes: A0A1D8PEZ7 and O13332
   Evidence: PMID 18296751, 9092515

104. IPC synthase (PI (1-18:1, 2-18:1) ceramide-2' (C24)), EC 2.-.-.-
   ceramide-2' (C24) [Golgi apparatus] + 1-phosphatidyl-1D-myo-inositol (1-18:1, 2-18:1) [gm] => inositol-P-ceramide B' (C24) [Golgi apparatus] + diglyceride (1-18:1, 2-18:1) [gm]
   Genes: A0A1D8PEZ7 and O13332
   Evidence: PMID 18296751, 9092515

105. IPC synthase (PI (1-16:0, 2-16:1) ceramide-2' (C26)), EC 2.-.-.-
   ceramide-2' (C26) [Golgi apparatus] + 1-phosphatidyl-1D-myo-inositol (1-16:0, 2-16:1) [gm] => inositol-P-ceramide B' (C26) [Golgi apparatus] + diglyceride (1-16:0, 2-16:1) [gm]
   Genes: A0A1D8PEZ7 and O13332
   Evidence: PMID 18296751, 9092515

106. IPC synthase (PI (1-16:1, 2-16:1) ceramide-2' (C26)), EC 2.-.-.-
   ceramide-2' (C26) [Golgi apparatus] + 1-phosphatidyl-1D-myo-inositol (1-16:1, 2-16:1) [gm] => inositol-P-ceramide B' (C26) [Golgi apparatus] + diglyceride (1-16:1, 2-16:1) [gm]
   Genes: A0A1D8PEZ7 and O13332
   Evidence: PMID 18296751, 9092515

107. IPC synthase (PI (1-18:0, 2-16:1) ceramide-2' (C26)), EC 2.-.-.-
   ceramide-2' (C26) [Golgi apparatus] + 1-phosphatidyl-1D-myo-inositol (1-18:0, 2-16:1) [gm] => inositol-P-ceramide B' (C26) [Golgi apparatus] + diglyceride (1-18:0, 2-16:1) [gm]
   Genes: A0A1D8PEZ7 and O13332
   Evidence: PMID 18296751, 9092515

108. IPC synthase (PI (1-18:1, 2-16:1) ceramide-2' (C26)), EC 2.-.-.-
   ceramide-2' (C26) [Golgi apparatus] + 1-phosphatidyl-1D-myo-inositol (1-18:1, 2-16:1) [gm] => inositol-P-ceramide B' (C26) [Golgi apparatus] + diglyceride (1-18:1, 2-16:1) [gm]
   Genes: A0A1D8PEZ7 and O13332
   Evidence: PMID 18296751, 9092515

109. IPC synthase (PI (1-16:0, 2-18:1) ceramide-2' (C26)), EC 2.-.-.-
   ceramide-2' (C26) [Golgi apparatus] + 1-phosphatidyl-1D-myo-inositol (1-16:0, 2-18:1) [gm] => inositol-P-ceramide B' (C26) [Golgi apparatus] + diglyceride (1-16:0, 2-18:1) [gm]
   Genes: A0A1D8PEZ7 and O13332
   Evidence: PMID 18296751, 9092515

110. IPC synthase (PI (1-16:1, 2-18:1) ceramide-2' (C26)), EC 2.-.-.-
   ceramide-2' (C26) [Golgi apparatus] + 1-phosphatidyl-1D-myo-inositol (1-16:1, 2-18:1) [gm] => inositol-P-ceramide B' (C26) [Golgi apparatus] + diglyceride (1-16:1, 2-18:1) [gm]
   Genes: A0A1D8PEZ7 and O13332
   Evidence: PMID 18296751, 9092515

111. IPC synthase (PI (1-18:0, 2-18:1) ceramide-2' (C26)), EC 2.-.-.-
   ceramide-2' (C26) [Golgi apparatus] + 1-phosphatidyl-1D-myo-inositol (1-18:0, 2-18:1) [gm] => inositol-P-ceramide B' (C26) [Golgi apparatus] + diglyceride (1-18:0, 2-18:1) [gm]
   Genes: A0A1D8PEZ7 and O13332
   Evidence: PMID 18296751, 9092515

112. IPC synthase (PI (1-18:1, 2-18:1) ceramide-2' (C26)), EC 2.-.-.-
   ceramide-2' (C26) [Golgi apparatus] + 1-phosphatidyl-1D-myo-inositol (1-18:1, 2-18:1) [gm] => inositol-P-ceramide B' (C26) [Golgi apparatus] + diglyceride (1-18:1, 2-18:1) [gm]
   Genes: A0A1D8PEZ7 and O13332
   Evidence: PMID 18296751, 9092515

113. IPC synthase (PI (1-16:0, 2-16:1) ceramide-2 (C24)), EC 2.-.-.-
   ceramide-2 (C24) [Golgi apparatus] + 1-phosphatidyl-1D-myo-inositol (1-16:0, 2-16:1) [gm] => inositol-P-ceramide B (C24) [Golgi apparatus] + diglyceride (1-16:0, 2-16:1) [gm]
   Genes: A0A1D8PEZ7 and O13332
   Evidence: PMID 18296751, 9092515

114. IPC synthase (PI (1-16:1, 2-16:1) ceramide-2 (C24)), EC 2.-.-.-
   ceramide-2 (C24) [Golgi apparatus] + 1-phosphatidyl-1D-myo-inositol (1-16:1, 2-16:1) [gm] => inositol-P-ceramide B (C24) [Golgi apparatus] + diglyceride (1-16:1, 2-16:1) [gm]
   Genes: A0A1D8PEZ7 and O13332
   Evidence: PMID 18296751, 9092515

115. IPC synthase (PI (1-18:0, 2-16:1) ceramide-2 (C24)), EC 2.-.-.-
   ceramide-2 (C24) [Golgi apparatus] + 1-phosphatidyl-1D-myo-inositol (1-18:0, 2-16:1) [gm] => inositol-P-ceramide B (C24) [Golgi apparatus] + diglyceride (1-18:0, 2-16:1) [gm]
   Genes: A0A1D8PEZ7 and O13332
   Evidence: PMID 18296751, 9092515

116. IPC synthase (PI (1-18:1, 2-16:1) ceramide-2 (C24)), EC 2.-.-.-
   ceramide-2 (C24) [Golgi apparatus] + 1-phosphatidyl-1D-myo-inositol (1-18:1, 2-16:1) [gm] => inositol-P-ceramide B (C24) [Golgi apparatus] + diglyceride (1-18:1, 2-16:1) [gm]
   Genes: A0A1D8PEZ7 and O13332
   Evidence: PMID 18296751, 9092515

117. IPC synthase (PI (1-16:0, 2-18:1) ceramide-2 (C24)), EC 2.-.-.-
   ceramide-2 (C24) [Golgi apparatus] + 1-phosphatidyl-1D-myo-inositol (1-16:0, 2-18:1) [gm] => inositol-P-ceramide B (C24) [Golgi apparatus] + diglyceride (1-16:0, 2-18:1) [gm]
   Genes: A0A1D8PEZ7 and O13332
   Evidence: PMID 18296751, 9092515

118. IPC synthase (PI (1-16:1, 2-18:1) ceramide-2 (C24)), EC 2.-.-.-
   ceramide-2 (C24) [Golgi apparatus] + 1-phosphatidyl-1D-myo-inositol (1-16:1, 2-18:1) [gm] => inositol-P-ceramide B (C24) [Golgi apparatus] + diglyceride (1-16:1, 2-18:1) [gm]
   Genes: A0A1D8PEZ7 and O13332
   Evidence: PMID 18296751, 9092515

119. IPC synthase (PI (1-18:0, 2-18:1) ceramide-2 (C24)), EC 2.-.-.-
   ceramide-2 (C24) [Golgi apparatus] + 1-phosphatidyl-1D-myo-inositol (1-18:0, 2-18:1) [gm] => inositol-P-ceramide B (C24) [Golgi apparatus] + diglyceride (1-18:0, 2-18:1) [gm]
   Genes: A0A1D8PEZ7 and O13332
   Evidence: PMID 18296751, 9092515

120. IPC synthase (PI (1-18:1, 2-18:1) ceramide-2 (C24)), EC 2.-.-.-
   ceramide-2 (C24) [Golgi apparatus] + 1-phosphatidyl-1D-myo-inositol (1-18:1, 2-18:1) [gm] => inositol-P-ceramide B (C24) [Golgi apparatus] + diglyceride (1-18:1, 2-18:1) [gm]
   Genes: A0A1D8PEZ7 and O13332
   Evidence: PMID 18296751, 9092515

121. IPC synthase (PI (1-16:0, 2-16:1) ceramide-2 (C26)), EC 2.-.-.-
   ceramide-2 (C26) [Golgi apparatus] + 1-phosphatidyl-1D-myo-inositol (1-16:0, 2-16:1) [gm] => inositol-P-ceramide B (C26) [Golgi apparatus] + diglyceride (1-16:0, 2-16:1) [gm]
   Genes: A0A1D8PEZ7 and O13332
   Evidence: PMID 18296751, 9092515

122. IPC synthase (PI (1-16:1, 2-16:1) ceramide-2 (C26)), EC 2.-.-.-
   ceramide-2 (C26) [Golgi apparatus] + 1-phosphatidyl-1D-myo-inositol (1-16:1, 2-16:1) [gm] => inositol-P-ceramide B (C26) [Golgi apparatus] + diglyceride (1-16:1, 2-16:1) [gm]
   Genes: A0A1D8PEZ7 and O13332
   Evidence: PMID 18296751, 9092515

123. IPC synthase (PI (1-18:0, 2-16:1) ceramide-2 (C26)), EC 2.-.-.-
   ceramide-2 (C26) [Golgi apparatus] + 1-phosphatidyl-1D-myo-inositol (1-18:0, 2-16:1) [gm] => inositol-P-ceramide B (C26) [Golgi apparatus] + diglyceride (1-18:0, 2-16:1) [gm]
   Genes: A0A1D8PEZ7 and O13332
   Evidence: PMID 18296751, 9092515

124. IPC synthase (PI (1-18:1, 2-16:1) ceramide-2 (C26)), EC 2.-.-.-
   ceramide-2 (C26) [Golgi apparatus] + 1-phosphatidyl-1D-myo-inositol (1-18:1, 2-16:1) [gm] => inositol-P-ceramide B (C26) [Golgi apparatus] + diglyceride (1-18:1, 2-16:1) [gm]
   Genes: A0A1D8PEZ7 and O13332
   Evidence: PMID 18296751, 9092515

125. IPC synthase (PI (1-16:0, 2-18:1) ceramide-2 (C26)), EC 2.-.-.-
   ceramide-2 (C26) [Golgi apparatus] + 1-phosphatidyl-1D-myo-inositol (1-16:0, 2-18:1) [gm] => inositol-P-ceramide B (C26) [Golgi apparatus] + diglyceride (1-16:0, 2-18:1) [gm]
   Genes: A0A1D8PEZ7 and O13332
   Evidence: PMID 18296751, 9092515

126. IPC synthase (PI (1-16:1, 2-18:1) ceramide-2 (C26)), EC 2.-.-.-
   ceramide-2 (C26) [Golgi apparatus] + 1-phosphatidyl-1D-myo-inositol (1-16:1, 2-18:1) [gm] => inositol-P-ceramide B (C26) [Golgi apparatus] + diglyceride (1-16:1, 2-18:1) [gm]
   Genes: A0A1D8PEZ7 and O13332
   Evidence: PMID 18296751, 9092515

127. IPC synthase (PI (1-18:0, 2-18:1) ceramide-2 (C26)), EC 2.-.-.-
   ceramide-2 (C26) [Golgi apparatus] + 1-phosphatidyl-1D-myo-inositol (1-18:0, 2-18:1) [gm] => inositol-P-ceramide B (C26) [Golgi apparatus] + diglyceride (1-18:0, 2-18:1) [gm]
   Genes: A0A1D8PEZ7 and O13332
   Evidence: PMID 18296751, 9092515

128. IPC synthase (PI (1-18:1, 2-18:1) ceramide-2 (C26)), EC 2.-.-.-
   ceramide-2 (C26) [Golgi apparatus] + 1-phosphatidyl-1D-myo-inositol (1-18:1, 2-18:1) [gm] => inositol-P-ceramide B (C26) [Golgi apparatus] + diglyceride (1-18:1, 2-18:1) [gm]
   Genes: A0A1D8PEZ7 and O13332
   Evidence: PMID 18296751, 9092515

129. IPC synthase (PI (1-16:0, 2-16:1) ceramide-3 (C24)), EC 2.-.-.-
   ceramide-3 (C24) [Golgi apparatus] + 1-phosphatidyl-1D-myo-inositol (1-16:0, 2-16:1) [gm] => inositol-P-ceramide C (C24) [Golgi apparatus] + diglyceride (1-16:0, 2-16:1) [gm]
   Genes: A0A1D8PEZ7 and O13332
   Evidence: PMID 18296751, 9092515

130. IPC synthase (PI (1-16:1, 2-16:1) ceramide-3 (C24)), EC 2.-.-.-
   ceramide-3 (C24) [Golgi apparatus] + 1-phosphatidyl-1D-myo-inositol (1-16:1, 2-16:1) [gm] => inositol-P-ceramide C (C24) [Golgi apparatus] + diglyceride (1-16:1, 2-16:1) [gm]
   Genes: A0A1D8PEZ7 and O13332
   Evidence: PMID 18296751, 9092515

131. IPC synthase (PI (1-18:0, 2-16:1) ceramide-3 (C24)), EC 2.-.-.-
   ceramide-3 (C24) [Golgi apparatus] + 1-phosphatidyl-1D-myo-inositol (1-18:0, 2-16:1) [gm] => inositol-P-ceramide C (C24) [Golgi apparatus] + diglyceride (1-18:0, 2-16:1) [gm]
   Genes: A0A1D8PEZ7 and O13332
   Evidence: PMID 18296751, 9092515

132. IPC synthase (PI (1-18:1, 2-16:1) ceramide-3 (C24)), EC 2.-.-.-
   ceramide-3 (C24) [Golgi apparatus] + 1-phosphatidyl-1D-myo-inositol (1-18:1, 2-16:1) [gm] => inositol-P-ceramide C (C24) [Golgi apparatus] + diglyceride (1-18:1, 2-16:1) [gm]
   Genes: A0A1D8PEZ7 and O13332
   Evidence: PMID 18296751, 9092515

133. IPC synthase (PI (1-16:0, 2-18:1) ceramide-3 (C24)), EC 2.-.-.-
   ceramide-3 (C24) [Golgi apparatus] + 1-phosphatidyl-1D-myo-inositol (1-16:0, 2-18:1) [gm] => inositol-P-ceramide C (C24) [Golgi apparatus] + diglyceride (1-16:0, 2-18:1) [gm]
   Genes: A0A1D8PEZ7 and O13332
   Evidence: PMID 18296751, 9092515

134. IPC synthase (PI (1-16:1, 2-18:1) ceramide-3 (C24)), EC 2.-.-.-
   ceramide-3 (C24) [Golgi apparatus] + 1-phosphatidyl-1D-myo-inositol (1-16:1, 2-18:1) [gm] => inositol-P-ceramide C (C24) [Golgi apparatus] + diglyceride (1-16:1, 2-18:1) [gm]
   Genes: A0A1D8PEZ7 and O13332
   Evidence: PMID 18296751, 9092515

135. IPC synthase (PI (1-18:0, 2-18:1) ceramide-3 (C24)), EC 2.-.-.-
   ceramide-3 (C24) [Golgi apparatus] + 1-phosphatidyl-1D-myo-inositol (1-18:0, 2-18:1) [gm] => inositol-P-ceramide C (C24) [Golgi apparatus] + diglyceride (1-18:0, 2-18:1) [gm]
   Genes: A0A1D8PEZ7 and O13332
   Evidence: PMID 18296751, 9092515

136. IPC synthase (PI (1-18:1, 2-18:1) ceramide-3 (C24)), EC 2.-.-.-
   ceramide-3 (C24) [Golgi apparatus] + 1-phosphatidyl-1D-myo-inositol (1-18:1, 2-18:1) [gm] => inositol-P-ceramide C (C24) [Golgi apparatus] + diglyceride (1-18:1, 2-18:1) [gm]
   Genes: A0A1D8PEZ7 and O13332
   Evidence: PMID 18296751, 9092515

137. IPC synthase (PI (1-16:0, 2-16:1) ceramide-3 (C26)), EC 2.-.-.-
   ceramide-3 (C26) [Golgi apparatus] + 1-phosphatidyl-1D-myo-inositol (1-16:0, 2-16:1) [gm] => inositol-P-ceramide C (C26) [Golgi apparatus] + diglyceride (1-16:0, 2-16:1) [gm]
   Genes: A0A1D8PEZ7 and O13332
   Evidence: PMID 18296751, 9092515

138. IPC synthase (PI (1-16:1, 2-16:1) ceramide-3 (C26)), EC 2.-.-.-
   ceramide-3 (C26) [Golgi apparatus] + 1-phosphatidyl-1D-myo-inositol (1-16:1, 2-16:1) [gm] => inositol-P-ceramide C (C26) [Golgi apparatus] + diglyceride (1-16:1, 2-16:1) [gm]
   Genes: A0A1D8PEZ7 and O13332
   Evidence: PMID 18296751, 9092515

139. IPC synthase (PI (1-18:0, 2-16:1) ceramide-3 (C26)), EC 2.-.-.-
   ceramide-3 (C26) [Golgi apparatus] + 1-phosphatidyl-1D-myo-inositol (1-18:0, 2-16:1) [gm] => inositol-P-ceramide C (C26) [Golgi apparatus] + diglyceride (1-18:0, 2-16:1) [gm]
   Genes: A0A1D8PEZ7 and O13332
   Evidence: PMID 18296751, 9092515

140. IPC synthase (PI (1-18:1, 2-16:1) ceramide-3 (C26)), EC 2.-.-.-
   ceramide-3 (C26) [Golgi apparatus] + 1-phosphatidyl-1D-myo-inositol (1-18:1, 2-16:1) [gm] => inositol-P-ceramide C (C26) [Golgi apparatus] + diglyceride (1-18:1, 2-16:1) [gm]
   Genes: A0A1D8PEZ7 and O13332
   Evidence: PMID 18296751, 9092515

141. IPC synthase (PI (1-16:0, 2-18:1) ceramide-3 (C26)), EC 2.-.-.-
   ceramide-3 (C26) [Golgi apparatus] + 1-phosphatidyl-1D-myo-inositol (1-16:0, 2-18:1) [gm] => inositol-P-ceramide C (C26) [Golgi apparatus] + diglyceride (1-16:0, 2-18:1) [gm]
   Genes: A0A1D8PEZ7 and O13332
   Evidence: PMID 18296751, 9092515

142. IPC synthase (PI (1-16:1, 2-18:1) ceramide-3 (C26)), EC 2.-.-.-
   ceramide-3 (C26) [Golgi apparatus] + 1-phosphatidyl-1D-myo-inositol (1-16:1, 2-18:1) [gm] => inositol-P-ceramide C (C26) [Golgi apparatus] + diglyceride (1-16:1, 2-18:1) [gm]
   Genes: A0A1D8PEZ7 and O13332
   Evidence: PMID 18296751, 9092515

143. IPC synthase (PI (1-18:0, 2-18:1) ceramide-3 (C26)), EC 2.-.-.-
   ceramide-3 (C26) [Golgi apparatus] + 1-phosphatidyl-1D-myo-inositol (1-18:0, 2-18:1) [gm] => inositol-P-ceramide C (C26) [Golgi apparatus] + diglyceride (1-18:0, 2-18:1) [gm]
   Genes: A0A1D8PEZ7 and O13332
   Evidence: PMID 18296751, 9092515

144. IPC synthase (PI (1-18:1, 2-18:1) ceramide-3 (C26)), EC 2.-.-.-
   ceramide-3 (C26) [Golgi apparatus] + 1-phosphatidyl-1D-myo-inositol (1-18:1, 2-18:1) [gm] => inositol-P-ceramide C (C26) [Golgi apparatus] + diglyceride (1-18:1, 2-18:1) [gm]
   Genes: A0A1D8PEZ7 and O13332
   Evidence: PMID 18296751, 9092515

145. IPC synthase (PI (1-16:0, 2-16:1) ceramide-4 (C24)), EC 2.-.-.-
   ceramide-4 (C24) [Golgi apparatus] + 1-phosphatidyl-1D-myo-inositol (1-16:0, 2-16:1) [gm] => inositol-P-ceramide D (C24) [Golgi apparatus] + diglyceride (1-16:0, 2-16:1) [gm]
   Genes: A0A1D8PEZ7 and O13332
   Evidence: PMID 18296751, 9092515

146. IPC synthase (PI (1-16:1, 2-16:1) ceramide-4 (C24)), EC 2.-.-.-
   ceramide-4 (C24) [Golgi apparatus] + 1-phosphatidyl-1D-myo-inositol (1-16:1, 2-16:1) [gm] => inositol-P-ceramide D (C24) [Golgi apparatus] + diglyceride (1-16:1, 2-16:1) [gm]
   Genes: A0A1D8PEZ7 and O13332
   Evidence: PMID 18296751, 9092515

147. IPC synthase (PI (1-18:0, 2-16:1) ceramide-4 (C24)), EC 2.-.-.-
   ceramide-4 (C24) [Golgi apparatus] + 1-phosphatidyl-1D-myo-inositol (1-18:0, 2-16:1) [gm] => inositol-P-ceramide D (C24) [Golgi apparatus] + diglyceride (1-18:0, 2-16:1) [gm]
   Genes: A0A1D8PEZ7 and O13332
   Evidence: PMID 18296751, 9092515

148. IPC synthase (PI (1-18:1, 2-16:1) ceramide-4 (C24)), EC 2.-.-.-
   ceramide-4 (C24) [Golgi apparatus] + 1-phosphatidyl-1D-myo-inositol (1-18:1, 2-16:1) [gm] => inositol-P-ceramide D (C24) [Golgi apparatus] + diglyceride (1-18:1, 2-16:1) [gm]
   Genes: A0A1D8PEZ7 and O13332
   Evidence: PMID 18296751, 9092515

149. IPC synthase (PI (1-16:0, 2-18:1) ceramide-4 (C24)), EC 2.-.-.-
   ceramide-4 (C24) [Golgi apparatus] + 1-phosphatidyl-1D-myo-inositol (1-16:0, 2-18:1) [gm] => inositol-P-ceramide D (C24) [Golgi apparatus] + diglyceride (1-16:0, 2-18:1) [gm]
   Genes: A0A1D8PEZ7 and O13332
   Evidence: PMID 18296751, 9092515

150. IPC synthase (PI (1-16:1, 2-18:1) ceramide-4 (C24)), EC 2.-.-.-
   ceramide-4 (C24) [Golgi apparatus] + 1-phosphatidyl-1D-myo-inositol (1-16:1, 2-18:1) [gm] => inositol-P-ceramide D (C24) [Golgi apparatus] + diglyceride (1-16:1, 2-18:1) [gm]
   Genes: A0A1D8PEZ7 and O13332
   Evidence: PMID 18296751, 9092515

151. IPC synthase (PI (1-18:0, 2-18:1) ceramide-4 (C24)), EC 2.-.-.-
   ceramide-4 (C24) [Golgi apparatus] + 1-phosphatidyl-1D-myo-inositol (1-18:0, 2-18:1) [gm] => inositol-P-ceramide D (C24) [Golgi apparatus] + diglyceride (1-18:0, 2-18:1) [gm]
   Genes: A0A1D8PEZ7 and O13332
   Evidence: PMID 18296751, 9092515

152. IPC synthase (PI (1-18:1, 2-18:1) ceramide-4 (C24)), EC 2.-.-.-
   ceramide-4 (C24) [Golgi apparatus] + 1-phosphatidyl-1D-myo-inositol (1-18:1, 2-18:1) [gm] => inositol-P-ceramide D (C24) [Golgi apparatus] + diglyceride (1-18:1, 2-18:1) [gm]
   Genes: A0A1D8PEZ7 and O13332
   Evidence: PMID 18296751, 9092515

153. IPC synthase (PI (1-16:0, 2-16:1) ceramide-4 (C26)), EC 2.-.-.-
   ceramide-4 (C26) [Golgi apparatus] + 1-phosphatidyl-1D-myo-inositol (1-16:0, 2-16:1) [gm] => inositol-P-ceramide D (C26) [Golgi apparatus] + diglyceride (1-16:0, 2-16:1) [gm]
   Genes: A0A1D8PEZ7 and O13332
   Evidence: PMID 18296751, 9092515

154. IPC synthase (PI (1-16:1, 2-16:1) ceramide-4 (C26)), EC 2.-.-.-
   ceramide-4 (C26) [Golgi apparatus] + 1-phosphatidyl-1D-myo-inositol (1-16:1, 2-16:1) [gm] => inositol-P-ceramide D (C26) [Golgi apparatus] + diglyceride (1-16:1, 2-16:1) [gm]
   Genes: A0A1D8PEZ7 and O13332
   Evidence: PMID 18296751, 9092515

155. IPC synthase (PI (1-18:0, 2-16:1) ceramide-4 (C26)), EC 2.-.-.-
   ceramide-4 (C26) [Golgi apparatus] + 1-phosphatidyl-1D-myo-inositol (1-18:0, 2-16:1) [gm] => inositol-P-ceramide D (C26) [Golgi apparatus] + diglyceride (1-18:0, 2-16:1) [gm]
   Genes: A0A1D8PEZ7 and O13332
   Evidence: PMID 18296751, 9092515

156. IPC synthase (PI (1-18:1, 2-16:1) ceramide-4 (C26)), EC 2.-.-.-
   ceramide-4 (C26) [Golgi apparatus] + 1-phosphatidyl-1D-myo-inositol (1-18:1, 2-16:1) [gm] => inositol-P-ceramide D (C26) [Golgi apparatus] + diglyceride (1-18:1, 2-16:1) [gm]
   Genes: A0A1D8PEZ7 and O13332
   Evidence: PMID 18296751, 9092515

157. IPC synthase (PI (1-16:0, 2-18:1) ceramide-4 (C26)), EC 2.-.-.-
   ceramide-4 (C26) [Golgi apparatus] + 1-phosphatidyl-1D-myo-inositol (1-16:0, 2-18:1) [gm] => inositol-P-ceramide D (C26) [Golgi apparatus] + diglyceride (1-16:0, 2-18:1) [gm]
   Genes: A0A1D8PEZ7 and O13332
   Evidence: PMID 18296751, 9092515

158. IPC synthase (PI (1-16:1, 2-18:1) ceramide-4 (C26)), EC 2.-.-.-
   ceramide-4 (C26) [Golgi apparatus] + 1-phosphatidyl-1D-myo-inositol (1-16:1, 2-18:1) [gm] => inositol-P-ceramide D (C26) [Golgi apparatus] + diglyceride (1-16:1, 2-18:1) [gm]
   Genes: A0A1D8PEZ7 and O13332
   Evidence: PMID 18296751, 9092515

159. IPC synthase (PI (1-18:0, 2-18:1) ceramide-4 (C26)), EC 2.-.-.-
   ceramide-4 (C26) [Golgi apparatus] + 1-phosphatidyl-1D-myo-inositol (1-18:0, 2-18:1) [gm] => inositol-P-ceramide D (C26) [Golgi apparatus] + diglyceride (1-18:0, 2-18:1) [gm]
   Genes: A0A1D8PEZ7 and O13332
   Evidence: PMID 18296751, 9092515

160. IPC synthase (PI (1-18:1, 2-18:1) ceramide-4 (C26)), EC 2.-.-.-
   ceramide-4 (C26) [Golgi apparatus] + 1-phosphatidyl-1D-myo-inositol (1-18:1, 2-18:1) [gm] => inositol-P-ceramide D (C26) [Golgi apparatus] + diglyceride (1-18:1, 2-18:1) [gm]
   Genes: A0A1D8PEZ7 and O13332
   Evidence: PMID 18296751, 9092515

Subsystem: Sphingoglycolipid metabolism